Cardiolipin Biosynthesis CL(i-12:0/a-25:0/a-21:0/i-14:0) (SMP0050817, PW051725)

Organism: Homo sapiens
Category: Disease

Summary:
Cardiolipin (CL) is an important component of the inner mitochondrial membrane where it constitutes about 20% of the total lipid composition. It is essential for the optimal function of numerous enzymes that are involved in mitochondrial energy metabolism. (Wikipedia) Cardiolipin biosynthesis occurs mainly in the mitochondria, but there also exists an alternative synthesis route for CDP-diacylglycerol that takes place in the endoplasmic reticulum. This second route may supplement this pathway. All membrane-localized enzymes are coloured dark green in the image. First, dihydroxyacetone phosphate (or glycerone phosphate) from glycolysis is used by the cytosolic enzyme glycerol-3-phosphate dehydrogenase [NAD(+)] to synthesize sn-glycerol 3-phosphate. Second, the mitochondrial outer membrane enzyme glycerol-3-phosphate acyltransferase esterifies an acyl-group to the sn-1 position of sn-glycerol 3-phosphate to form 1-acyl-sn-glycerol 3-phosphate (lysophosphatidic acid or LPA). Third, the enzyme 1-acyl-sn-glycerol-3-phosphate acyltransferase converts LPA into phosphatidic acid (PA or 1,2-diacyl-sn-glycerol 3-phosphate) by esterifying an acyl-group to the sn-2 position of the glycerol backbone. PA is then transferred to the inner mitochondrial membrane to continue cardiolipin synthesis. Fourth, magnesium-dependent phosphatidate cytidylyltransferase catalyzes the conversion of PA into CDP-diacylglycerol. Fifth, CDP-diacylglycerol--glycerol-3-phosphate 3-phosphatidyltransferase synthesizes phosphatidylglycerophosphate (PGP). Sixth, phosphatidylglycerophosphatase and protein-tyrosine phosphatase dephosphorylates PGP to form phosphatidylglycerol (PG). Last, cardiolipin synthase catalyzes the synthesis of cardiolipin by transferring a phosphatidyl group from a second CDP-diacylglycerol to PG. It requires a divalent metal cation cofactor. Newly synthesized cardiolipins undergo remodeling, a process carried out by the enzyme tafazzin. A mutated tafazzin gene disrupts this post-synthetic remodeling and causes Barth syndrome (BTHS), an X-linked human disease (PMID: 16973164). BTHS patients seem to lack acyl specificity and consequently, many potential cardiolipin species can exist (PMID: 16226238).

Proteins:
Phosphatidate cytidylyltransferase 2 (CDS2, O95674); Cardiolipin synthase (CRLS1, Q9UJA2); CDP-diacylglycerol--glycerol-3-phosphate 3-phosphatidyltransferase, mitochondrial (PGS1, Q32NB8); Glycerol-3-phosphate acyltransferase 1, mitochondrial (GPAM, Q9HCL2); Glycerol-3-phosphate dehydrogenase [NAD(+)], cytoplasmic (GPD1, P21695); Phosphatidylglycerophosphatase and protein-tyrosine phosphatase 1 (PTPMT1, Q8WUK0); 1-acyl-sn-glycerol-3-phosphate acyltransferase epsilon (AGPAT5, Q9NUQ2)

Metabolites:
Anteisopentacosanoyl-CoA; CDP-DG(a-21:0/i-14:0); CDP-DG(i-12:0/a-25:0); CL(i-12:0/a-25:0/a-21:0/i-14:0); Coenzyme A; Cytidine monophosphate; Cytidine triphosphate; Dihydroxyacetone phosphate; Glycerol 3-phosphate; Hydrogen Ion; Isododecanoyl-CoA; LPA(i-12:0/0:0); NAD; NADH; PA(i-12:0/a-25:0); PG(i-12:0/a-25:0); PGP(i-12:0/a-25:0); Phosphate; Pyrophosphate; Water

Reactions and transport:
1. NADH + Dihydroxyacetone phosphate + Hydrogen Ion => NAD + Glycerol 3-phosphate; enzyme: Glycerol-3-phosphate dehydrogenase [NAD(+)], cytoplasmic (GPD1)
2. Isododecanoyl-CoA + Glycerol 3-phosphate => Coenzyme A + LPA(i-12:0/0:0); enzyme: Glycerol-3-phosphate acyltransferase 1, mitochondrial (GPAM)
3. LPA(i-12:0/0:0) + Anteisopentacosanoyl-CoA => Coenzyme A + PA(i-12:0/a-25:0); enzyme: 1-acyl-sn-glycerol-3-phosphate acyltransferase epsilon (AGPAT5)
4. PA(i-12:0/a-25:0) + Cytidine triphosphate => CDP-DG(i-12:0/a-25:0) + Pyrophosphate; enzyme: Phosphatidate cytidylyltransferase 2 (CDS2); EC 2.7.7.41
5. CDP-DG(i-12:0/a-25:0) + Glycerol 3-phosphate => Cytidine monophosphate + PGP(i-12:0/a-25:0); enzyme: CDP-diacylglycerol--glycerol-3-phosphate 3-phosphatidyltransferase, mitochondrial (PGS1); EC 2.7.8.5
6. Water + PGP(i-12:0/a-25:0) => PG(i-12:0/a-25:0) + Phosphate; enzyme: Phosphatidylglycerophosphatase and protein-tyrosine phosphatase 1 (PTPMT1)
7. PG(i-12:0/a-25:0) + CDP-DG(a-21:0/i-14:0) => Cytidine monophosphate + CL(i-12:0/a-25:0/a-21:0/i-14:0); enzyme: Cardiolipin synthase (CRLS1)

Linked pathways:
Glycolysis via Dihydroxyacetone phosphate

References:
PMID 16678169, PMID 21173190, PMID 22409430, PMID 18238778, PMID 16460752, PMID 24549054, PMID 7772607, PMID 14702039, PMID 17974005